B theta (franciscozorrilla/Chalmers-iGEM2018): Glycine and Serine Metabolism
Organism: an organism or community that the file does not name
10 reactions.

1. D-serine dehydrogenase
   NADP+ + D-Serine <-> 2-Aminomalonate semialdehyde + H+ + NADPH  (c_bth)

2. L-serine dehydrogenase, EC 1.1.1.276
   2-Aminomalonate semialdehyde + H+ + NADPH <-> NADP+ + L-Serine  (c_bth)

3. glycine hydroxymethyltransferase, reversible, EC 2.1.2.1
   Glycine + H2O + 5,10-Methylenetetrahydrofolate <-> L-Serine + 5,6,7,8-Tetrahydrofolate  (c_bth)

4. L-serine deaminase, EC 4.3.1.15, 4.3.1.17, 4.3.1.19
   L-Serine -> Ammonium + Pyruvate  (c_bth)

5. glycine C-acetyltransferase, EC 2.3.1.29, 2.3.1.37
   Acetyl-CoA + Glycine <-> L-2-Amino-3-oxobutanoate + CoA  (c_bth)

6. glycerate kinase, EC 2.7.1.165, 2.7.1.31
   ATP + (R)-Glycerate -> D-Glycerate 2-phosphate + ADP + H+  (c_bth)

7. phosphoglycerate dehydrogenase, EC 1.1.1.95
   3-Phospho-D-glycerate + NAD+ -> 3-Phosphohydroxypyruvate + H+ + NADH  (c_bth)

8. phosphoserine transaminase, EC 2.6.1.52
   3-Phosphohydroxypyruvate + L-Glutamate -> 2-Oxoglutarate + O-Phospho-L-serine  (c_bth)

9. phosphoserine phosphatase (L-serine), EC 3.1.3.3
   H2O + O-Phospho-L-serine -> Phosphate + L-Serine  (c_bth)

10. L-threonine dehydrogenase, EC 1.1.1.103
   NAD+ + L-Threonine -> L-2-Amino-3-oxobutanoate + H+ + NADH  (c_bth)